Xylan Metabolism in an organism or community that the file does not name
Subsystem of SRR9205666.asm1 (Gibbons-Lab/2021_microbiome_course_data), a genome-scale metabolic model of an organism or community that the file does not name. It holds 5 reactions and 3 genes.
The model file names no subsystems; reactions are grouped by the subsystem or pathway that their identifiers have in BiGG, VMH, KEGG or MetaCyc, so a group may be only a fragment of its pathway.

- H2O + Xylan (4 backbone units, 1 glcur side chain) ⇌ D-Glucuronate + Xylotetraose in the cytosol. Alpha-glucuronidase, de-branching xylan, encoded by k141_18_130. MetaNetX MNXR100232.
- 3 H2O + Xylotetraose ⇌ 4 D-Xylose in the cytosol. Exo-xylosidase, encoded by k141_4_25. MetaNetX MNXR105258.
- 2 H2O + Xylotriose ⇌ 3 D-Xylose in the cytosol. Exo-xylosidase, encoded by k141_4_25. MetaNetX MNXR105259.
- H2O + Xylobiose ⇌ 2 D-Xylose in the cytosol. Exo-xylosidase, encoded by k141_4_25. MetaNetX MNXR105260.
- H2O + Xylan (8 backbone units, 2 glcur side chain) → 2 Xylan (4 backbone units, 1 glcur side chain) in the extracellular space. Xylanase (endo-acting) (extracellular), encoded by k141_18_121. MetaNetX MNXR105269.